One subsystem of iCHO1766 (KontoravdiLab/Bilevel-strain-design), a genome-scale metabolic model of an organism or community that the file does not name: 13 reactions and 4 genes.

1. RE2677
   N-acylsphingosine + UDP-D-galactose(2-) -> proton + UDP + D-galactosyl-N-acylsphingosine  (endoplasmic reticulum)
   Genes: 100772408

2. RE2680
   UDP-D-galactose(2-) + D-glucosyl-N-acylsphingosine -> proton + UDP + galactosyl glucosyl ceramide  (Golgi apparatus)
   Genes: 100689438

3. RE2722
   3'-Phosphoadenosine 5'-phosphosulfate; (2R,3S,4R,5R)-5-(6-amino-9H-purin-9-yl)-4-hydroxy-2-({[(sulfonatooxy)phosphinato]oxy}methyl)oxolan-3-yl phosphate + galactosyl glucosyl ceramide -> adenosine 3',5'-bismonophosphate(4-) + Lactosylceramide sulfate  (Golgi apparatus)
   Genes: 100756367

4. RE2717
   H2O + Psychosine(1+); Galactosylsphingosine <-> D-Galactose + sphingosine(1+)  (lysosome)
   Genes: 100751905

5. RE2718
   3'-Phosphoadenosine 5'-phosphosulfate; (2R,3S,4R,5R)-5-(6-amino-9H-purin-9-yl)-4-hydroxy-2-({[(sulfonatooxy)phosphinato]oxy}methyl)oxolan-3-yl phosphate + Psychosine(1+); Galactosylsphingosine -> proton + adenosine 3',5'-bismonophosphate(4-) + Psychosine sulfate  (cytosol)
   Genes: 100756367

6. RE2718
   3'-Phosphoadenosine 5'-phosphosulfate; (2R,3S,4R,5R)-5-(6-amino-9H-purin-9-yl)-4-hydroxy-2-({[(sulfonatooxy)phosphinato]oxy}methyl)oxolan-3-yl phosphate + Psychosine(1+); Galactosylsphingosine -> proton + adenosine 3',5'-bismonophosphate(4-) + Psychosine sulfate  (Golgi apparatus)
   Genes: 100756367

7. RE2677
   UDP-D-galactose(2-) + N-acylsphingosine -> proton + UDP + D-galactosyl-N-acylsphingosine  (cytosol)

8. RE2666
   UDP-D-galactose(2-) + D-galactosyl-N-acylsphingosine -> proton + UDP + Digalactosylceramide  (cytosol)

9. RE2677
   N-acylsphingosine + UDP-D-galactose(2-) -> proton + UDP + D-galactosyl-N-acylsphingosine  (extracellular space)

10. RE2677
   UDP-D-galactose(2-) + N-acylsphingosine -> proton + UDP + D-galactosyl-N-acylsphingosine  (Golgi apparatus)

11. RE2677
   N-acylsphingosine + UDP-D-galactose(2-) -> proton + UDP + D-galactosyl-N-acylsphingosine  (nucleus)

12. RE2680
   UDP-D-galactose(2-) + D-glucosyl-N-acylsphingosine -> proton + UDP + galactosyl glucosyl ceramide  (cytosol)

13. RE2722
   3'-Phosphoadenosine 5'-phosphosulfate; (2R,3S,4R,5R)-5-(6-amino-9H-purin-9-yl)-4-hydroxy-2-({[(sulfonatooxy)phosphinato]oxy}methyl)oxolan-3-yl phosphate + galactosyl glucosyl ceramide -> adenosine 3',5'-bismonophosphate(4-) + Lactosylceramide sulfate  (cytosol)
   Genes: 100756367

Genes: 100772408, 100689438, 100751905, 100756367

Subsystem: GLYCOSPHINGOLIPID METABOLISM